Steroid biosynthesis in Saccharomyces cerevisiae S288C
Subsystem of Model Exported from COBRA Toolbox (hongzhonglu/yeast_GEM_multi_omics_analysis), a genome-scale metabolic model of Saccharomyces cerevisiae S288C. It holds 23 reactions and 17 genes.

1. acyl-CoA:sterol acyltransferase (oleoyl-CoA:ergosterol), ER membrane
   oleoyl-CoA + ergosterol => CoA + ergosteryl oleate  (cytoplasm)
   Genes: ARE1 or ARE2
   Note: rxnDirection curated (PR #227)

2. C-s24 sterol reductase
   ergosta-5,7,22,24(28)-tetraen-3beta-ol + H+ + NADPH => ergosterol + NADP(+)  (cytoplasm)
   Genes: ERG4

3. lanosterol synthase
   (S)-2,3-epoxysqualene => lanosterol  (cytoplasm)
   Genes: ERG7

4. cytochrome P450 lanosterol 14-alpha-demethylase (NADP)
   2 H+ + lanosterol + 3 NADPH + 3 oxygen => 4,4-dimethyl-5alpha-cholesta-8,14,24-trien-3beta-ol + formate + 4 H2O + 3 NADP(+)  (cytoplasm)
   Genes: ERG11 and NCP1

5. C-14 sterol reductase
   4,4-dimethyl-5alpha-cholesta-8,14,24-trien-3beta-ol + H+ + NADPH => 14-demethyllanosterol + NADP(+)  (cytoplasm)
   Genes: ERG24

6. C-4 sterol methyl oxidase (4,4-dimethylzymosterol)
   14-demethyllanosterol + 5 H+ + 3 oxygen + 6 Ferrocytochrome b5 => 4beta-methylzymosterol-4alpha-carboxylic acid + 4 H2O + 6 Ferricytochrome b5  (cytoplasm)
   Genes: ERG25
   Note: model.S(601,217) curated (PR #222)

7. C-3 sterol dehydrogenase (4-methylzymosterol)
   4beta-methylzymosterol-4alpha-carboxylic acid + NAD => 3-dehydro-4-methylzymosterol + CO2 + NADH  (cytoplasm)
   Genes: ERG26
   Note: model.S(601,211) curated (PR #222)

8. C-3 sterol keto reductase (4-methylzymosterol)
   3-dehydro-4-methylzymosterol + H+ + NADPH => 4alpha-methylzymosterol + NADP(+)  (cytoplasm)
   Genes: ERG27

9. C-4 methyl sterol oxidase
   4alpha-methylzymosterol + H+ + NADPH + oxygen => H2O + NADP(+) + zymosterol intermediate 1a  (cytoplasm)
   Genes: ERG25

10. C-3 sterol dehydrogenase
   NADP(+) + zymosterol intermediate 1c => CO2 + NADPH + zymosterol intermediate 2  (cytoplasm)
   Genes: ERG26
   Note: model.S(601,210) curated (PR #222)

11. C-3 sterol keto reductase (zymosterol)
   H+ + NADPH + zymosterol intermediate 2 => NADP(+) + zymosterol  (cytoplasm)
   Genes: ERG27

12. S-adenosyl-methionine delta-24-sterol-c-methyltransferase
   S-adenosyl-L-methionine + zymosterol => fecosterol + H+ + S-adenosyl-L-homocysteine  (cytoplasm)
   Genes: ERG6

13. C-8 sterol isomerase
   fecosterol => episterol  (cytoplasm)
   Genes: ERG2

14. cholestenol delta-isomerase, lumped reaction
   oxygen + S-adenosyl-L-methionine + zymosterol => ergosta-5,7,22,24(28)-tetraen-3beta-ol + H+ + 2 H2O + S-adenosyl-L-homocysteine  (cytoplasm)

15. C-4 methyl sterol oxidase
   H+ + NADPH + oxygen + zymosterol intermediate 1a => 2 H2O + NADP(+) + zymosterol intermediate 1b  (cytoplasm)
   Genes: ERG25

16. C-4 methyl sterol oxidase
   NADPH + oxygen + zymosterol intermediate 1b => H2O + NADP(+) + zymosterol intermediate 1c  (cytoplasm)
   Genes: ERG25
   Note: model.S(601,216) curated (PR #222)

17. squalene epoxidase (NAD)
   H+ + NADH + oxygen + squalene => (S)-2,3-epoxysqualene + H2O + NAD  (cytoplasm)
   Genes: ERG1

18. squalene epoxidase (NADP)
   H+ + NADPH + oxygen + squalene => (S)-2,3-epoxysqualene + H2O + NADP(+)  (cytoplasm)
   Genes: ERG1

19. squalene synthase
   2 farnesyl diphosphate + H+ + NADPH => 2 diphosphate + NADP(+) + squalene  (cytoplasm)
   Genes: ERG9

20. ergosteryl ester hydrolase (16:1), lipid particle
   ergosteryl palmitoleate + H2O => ergosterol + H+ + palmitoleate  (cytoplasm)
   Genes: TGL1 or YEH1

21. ergosteryl ester hydrolase (18:1), lipid particle
   H2O + ergosteryl oleate => ergosterol + H+ + oleate  (cytoplasm)
   Genes: TGL1 or YEH1

22. zymosteryl ester hydrolase (16:1), cell envelope
   H2O + zymosteryl palmitoleate => H+ + zymosterol + palmitoleate  (cytoplasm)
   Genes: YEH2

23. zymosteryl ester hydrolase (18:1), cell envelope
   H2O + zymosteryl oleate => H+ + zymosterol + oleate  (cytoplasm)
   Genes: YEH2